2,5-xylenol and 3,5-xylenol degradation in an organism or community that the file does not name
Subsystem of filtered-Reactions.tbl (DriesClose/Validation-PaRMMoSaHN), a genome-scale metabolic model of an organism or community that the file does not name. It holds 8 reactions and 3 genes.

reaction | equation | compartment | EC | gene rule | PMID
4-Hydroxybenzaldehyde:NADP+ oxidoreductase | H2O + NADP + p-Hydroxybenzaldehyde <=> 2 H+ + NADPH + 4-Hydroxybenzoate | cytosol | 1.2.1.7 | BPNJPA_01710 or BPNJPA_01715 or BPNJPA_14555 | -
benzaldehyde:NADP+ oxidoreductase | H2O + NADP + Benzaldehyde <=> 2 H+ + NADPH + Benzoate | cytosol | 1.2.1.7 | BPNJPA_01710 or BPNJPA_01715 or BPNJPA_14555 | -
p-Methylbenzaldehyde:NADP+ oxidoreductase | H2O + NADP + p-Tolualdehyde <=> 2 H+ + NADPH + Toluate | cytosol | 1.2.1.7 | BPNJPA_01710 or BPNJPA_01715 or BPNJPA_14555 | -
Benzaldehyde dehydrogenase | H2O + NAD + p-Tolualdehyde <=> 2 H+ + NADH + Toluate | cytosol | 1.2.1.7 | BPNJPA_01710 or BPNJPA_01715 or BPNJPA_14555 | -
rxn03934 | H2O + NADP + o-Tolualdehyde <=> 2 H+ + NADPH + o-Toluate | cytosol | 1.2.1.7 | BPNJPA_01710 or BPNJPA_01715 or BPNJPA_14555 | -
rxn03935 | H2O + NADP + m-Tolualdehyde <=> 2 H+ + NADPH + m-toluate | cytosol | 1.2.1.7 | BPNJPA_01710 or BPNJPA_01715 or BPNJPA_14555 | -
Benzaldehyde dehydrogenase | H2O + NAD + m-Tolualdehyde <=> 2 H+ + NADH + m-toluate | cytosol | 1.2.1.7 | BPNJPA_01710 or BPNJPA_01715 or BPNJPA_14555 | -
3-hydroxybenzaldehyde:NADP+ oxidoreductase | H2O + NADP + 3-Hydroxybenzaldehyde <=> 2 H+ + NADPH + 3-Hydroxybenzoate | cytosol | 1.2.1.7 | BPNJPA_01710 or BPNJPA_01715 or BPNJPA_14555 | -

Genes: BPNJPA_01710, BPNJPA_01715, BPNJPA_14555